# Glyoxylate and dicarboxylate metabolism - Rhodopseudomonas sp. P1
KEGG pathway rhoe00630
Organism: Rhodopseudomonas sp. P1 (Prokaryotes > Bacteria > Alphaproteobacteria > Rhodopseudomonas)
The steps and any description are KEGG's general ones. This genome's genes are matched to them by orthology.
Only part of this genome's gene assignments is listed here.
Class: Metabolism > Carbohydrate metabolism

Glyoxylate cycle (module M00012, complete in this genome)
Step 1: Acetyl-CoA + Oxaloacetate <=> Citrate. Citrate + CoA <=> Acetyl-CoA + H2O + Oxaloacetate (R00351, EC 2.3.3.1). Catalysed by citrate synthase: gltA (LRC39_14645).
Step 2: Citrate <=> cis-Aconitate. Citrate <=> cis-Aconitate + H2O (R01325, EC 4.2.1.3). Catalysed by aconitate hydratase A / 2-methylisocitrate dehydratase: acnA (LRC39_01005).
Step 3: cis-Aconitate <=> Isocitrate. Isocitrate <=> cis-Aconitate + H2O (R01900, EC 4.2.1.3). Catalysed by aconitate hydratase A / 2-methylisocitrate dehydratase: acnA.
Step 4: Isocitrate => Glyoxylate. Reaction R00479.
Step 5: Acetyl-CoA + Glyoxylate => (S)-Malate. Reaction R00472 or R00473 then R10612.
Step 6: (S)-Malate <=> Oxaloacetate. (S)-Malate + NAD+ <=> Oxaloacetate + NADH + H+ (R00342, EC 1.1.1.37). Catalysed by malate dehydrogenase: mdh (LRC39_00955).

Further reactions
Acetyl-CoA => Acetoacetyl-CoA. 2 Acetyl-CoA <=> CoA + Acetoacetyl-CoA (R00238, EC 2.3.1.9). Catalysed by acetyl-CoA C-acetyltransferase: LRC39_16395.
Glycolate + Oxygen <=> Glyoxylate + Hydrogen peroxide (R00475, EC 1.1.3.15). Catalysed by glycolate dehydrogenase FAD-linked subunit: LRC39_06005; glycolate dehydrogenase iron-sulfur subunit: glcF (LRC39_06015).
Glycine => Ammonia. Glycine + Tetrahydrofolate + NAD+ <=> 5,10-Methylenetetrahydrofolate + Ammonia + CO2 + NADH + H+ (R01221, EC 1.4.1.27). Catalysed by glycine cleavage system P protein (glycine dehydrogenase): gcvP (LRC39_19720); dihydrolipoyl dehydrogenase: lpdA (LRC39_00920), lpdA (LRC39_14415); glycine cleavage system T protein (aminomethyltransferase): gcvT (LRC39_19710); glycine cleavage system H protein: gcvH (LRC39_19715).
Formate <=> CO2. Formate + NAD+ <=> H+ + CO2 + NADH (R00519, EC 1.17.1.9). Catalysed by formate dehydrogenase major subunit: fdhF (LRC39_03775).
Formyl-CoA => Oxalyl-CoA + Formate. Formyl-CoA + Oxalate <=> Formate + Oxalyl-CoA (R07290, EC 2.8.3.16). Catalysed by formyl-CoA transferase: frc (LRC39_09870).
Glycolate => Glyoxylate. Glycolate + Acceptor <=> Glyoxylate + Reduced acceptor (R00476, EC 1.1.99.14). Catalysed by glycolate dehydrogenase FAD-linked subunit: LRC39_06005; glycolate dehydrogenase iron-sulfur subunit: glcF.
N-Formylderivatives => Formate. 10-Formyltetrahydrofolate + H2O <=> Formate + Tetrahydrofolate (R00944, EC 3.5.1.10). Catalysed by formyltetrahydrofolate deformylase: purU (LRC39_20590).
meso-Tartaric acid <=> 2-Hydroxy-3-oxosuccinate. meso-Tartaric acid + NAD+ <=> 2-Hydroxy-3-oxosuccinate + NADH + H+ (R02545, EC 1.1.1.93). Catalysed by tartrate dehydrogenase/decarboxylase / D-malate dehydrogenase: LRC39_08730.
(R,R)-Tartaric acid <=> 2-Hydroxy-3-oxosuccinate. (R,R)-Tartaric acid + NAD+ <=> 2-Hydroxy-3-oxosuccinate + NADH + H+ (R06180, EC 1.1.1.93). Catalysed by tartrate dehydrogenase/decarboxylase / D-malate dehydrogenase: LRC39_08730.

Modules complete in this genome
Glyoxylate cycle (M00012)
Glycine cleavage system (M00621)
